AGORA2 Blautia nov ERR2230071, a genome-scale metabolic model of Blautia nov ERR2230071: subsystems with one or two reactions

Fatty acid oxidation
1. Acetyl Coenzyme A Acp Transacylase, EC 2.3.1.38
   acyl carrier protein + Acetyl-CoA ⇌ Acetyl-ACP + CoA  (cytosol)
   Genes: ERR2230071.contigs.RAST.CDS.1682 and ERR2230071.contigs.RAST.CDS.1687
2. Malonyl Coenzyme A-Acp Transacylase, EC 2.3.1.85
   acyl carrier protein + Malonyl-CoA ⇌ CoA + Malonyl-[acyl-carrier protein]  (cytosol)
   Genes: ERR2230071.contigs.RAST.CDS.1684

Glutathione metabolism
1. Alanyl Aminopeptidase (Cys-Gly), EC 3.4.11.1, 3.4.11.2, 3.4.11.23, 3.4.13.-, 3.4.13.18
   L-cysteinylglycine + H2O → L-cysteine + Glycine  (cytosol)
   Genes: (ERR2230071.contigs.RAST.CDS.2745 or ERR2230071.contigs.RAST.CDS.908) or ERR2230071.contigs.RAST.CDS.683 or ERR2230071.contigs.RAST.CDS.3477
2. Gamma-glutamyltransferase, EC 2.3.2.2
   L-cysteinylglycine + L-glutamate → Reduced glutathione + H2O  (cytosol)

Biotin metabolism
1. biotin-carboxyl-carrier-protein:carbon-dioxide ligase (ADP-forming)
   Holocarboxylase (biotin covalent bound to Lys residue of apoC) + ATP + Bicarbonate → ADP + Carboxybiotin-carboxyl-carrier protein + H+ + phosphate  (cytosol)
   Genes: (ERR2230071.contigs.RAST.CDS.2443 or ERR2230071.contigs.RAST.CDS.1661) and unknown gene and ERR2230071.contigs.RAST.CDS.1679 and ERR2230071.contigs.RAST.CDS.1681

Benzoate degradation
1. 4-carboxymuconolactone decarboxylase, EC 4.1.1.44
   2-Carboxy-2,5-dihydro-5-oxofuran-2-acetate + H+ → 5-Oxo-4,5-dihydrofuran-2-acetate + CO2  (cytosol)
   Genes: ERR2230071.contigs.RAST.CDS.2307 or ERR2230071.contigs.RAST.CDS.2364 or ERR2230071.contigs.RAST.CDS.2362 or ERR2230071.contigs.RAST.CDS.2363

Methane metabolism
1. Coenzyme B:coenzyme M:methanophenazine oxidoreductase, EC 1.8.98.1
   CoM-S-S-CoB + Dihydromethanophenazine ⇌ Coenzyme B + Coenzyme M + Methanophenazine  (cytosol)
   Genes: ERR2230071.contigs.RAST.CDS.28 or ERR2230071.contigs.RAST.CDS.29 or ERR2230071.contigs.RAST.CDS.30

Nucleotide sugar metabolism
1. Glucose-1-Phosphate Thymidylyltransferase, EC 2.7.7.24
   dTTP + D-Glucose 1-phosphate + H+ → dTDP-glucose(2-) + Diphosphate  (cytosol)
   Genes: ERR2230071.contigs.RAST.CDS.2501 or ERR2230071.contigs.RAST.CDS.413
2. DTDPglucose 4, 6-Dehydratase, EC 4.2.1.46
   dTDP-glucose(2-) → dTDP-4-dehydro-6-deoxy-alpha-D-glucose(2-) + H2O  (cytosol)
   Genes: ERR2230071.contigs.RAST.CDS.412

Lipopolysaccharide biosynthesis
1. Glucosyltransferase IV, reversible, EC 2.4.1.-
   phosphate + Sucrose ⇌ D-Fructose + D-Glucose 1-phosphate  (cytosol)
   Genes: ERR2230071.contigs.RAST.CDS.1793
2. dTDP-4-dehydrorhamnose reductase, reversible, EC 1.1.1.133
   dTDP-4-dehydro-6-deoxy-L-mannose(2-) + H+ + NADPH ⇌ dTDP-L-rhamnose + NADP+  (cytosol)
   Genes: ERR2230071.contigs.RAST.CDS.382 or ERR2230071.contigs.RAST.CDS.3713 or ERR2230071.contigs.RAST.CDS.411

tRNA Charging
1. glutamyl-tRNA reductase, EC 1.2.1.70
   L-Glutamyl-tRNA(Glu) + H+ + NADPH → L-Glutamate 1-semialdehyde + NADP+ + tRNA (Glu)  (cytosol)
   Genes: ERR2230071.contigs.RAST.CDS.2209
2. Glutamyl-tRNA synthetase, EC 6.1.1.17
   ATP + L-glutamate + tRNA (Glu) → AMP + L-Glutamyl-tRNA(Glu) + Diphosphate  (cytosol)
   Genes: ERR2230071.contigs.RAST.CDS.3411

Tetrahydrobiopterin metabolism
1. GTP Cyclohydrolase I, EC 3.5.4.16
   GTP + H2O → 7,8-dihydroneopterin 3-triphosphate(4-) + Formate + H+  (cytosol)
   Genes: ERR2230071.contigs.RAST.CDS.3032

Squalene and cholesterol synthesis
1. Isopentenyl-Diphosphate D-Isomerase, EC 5.3.3.2
   Isopentenyl diphosphate ⇌ Dimethylallyl diphosphate  (cytosol)
   Genes: ERR2230071.contigs.RAST.CDS.4234

Oxidative phosphorylation
1. Inorganic Diphosphatase, EC 3.6.1.1
   H2O + Diphosphate → H+ + 2 phosphate  (cytosol)
   Genes: ERR2230071.contigs.RAST.CDS.3775

Porphyrin and chlorophyll metabolism
1. ATP-dependent ferredoxin:protochlorophyllide-a 7,8-oxidoreductase
   ATP + Reduced ferredoxin + H2O + Protochlorophyllide → ADP + Chlorophyllide + Oxidized ferredoxin + phosphate  (cytosol)
   Genes: ERR2230071.contigs.RAST.CDS.1323

Selenoamino acid metabolism
1. Selenophosphate Synthase, EC 2.7.9.3
   ATP + H2O + Selenide → AMP + phosphate + Selenophosphate  (cytosol)
   Genes: ERR2230071.contigs.RAST.CDS.2151

ROS detoxification
1. hydrogen peroxide reductase (thioredoxin), EC 1.11.1.7
   Hydrogen peroxide + Reduced thioredoxin → 2 H2O + Oxidized thioredoxin  (cytosol)
   Genes: ERR2230071.contigs.RAST.CDS.11 or ERR2230071.contigs.RAST.CDS.361 or ERR2230071.contigs.RAST.CDS.366 or ERR2230071.contigs.RAST.CDS.849

Sulfur metabolism
1. Thioredoxin reductase (EC 1.8.1.9)
   H+ + NADPH + Oxidized thioredoxin ⇌ NADP+ + Reduced thioredoxin  (cytosol)
   Genes: ERR2230071.contigs.RAST.CDS.850 or ERR2230071.contigs.RAST.CDS.360